Glyoxylate and dicarboxylate metabolism - Dysgonomonas sp. HDW5B
KEGG pathway dyh00630
Organism: Dysgonomonas sp. HDW5B (Prokaryotes > Bacteria > Bacteroidota > Dysgonomonas)
Genes are placed on KEGG's reference pathway by orthology. The organism may not use every step.
Class: Metabolism > Carbohydrate metabolism

Glyoxylate cycle (module M00012, partly present)
1. Acetyl-CoA + Oxaloacetate <=> Citrate. Citrate + CoA <=> Acetyl-CoA + H2O + Oxaloacetate (R00351, EC 2.3.3.1). Catalysed by citrate synthase: G7051_01825.
2. Citrate <=> cis-Aconitate. Citrate <=> cis-Aconitate + H2O (R01325, EC 4.2.1.3). Catalysed by aconitate hydratase: G7051_01840.
3. cis-Aconitate <=> Isocitrate. Isocitrate <=> cis-Aconitate + H2O (R01900, EC 4.2.1.3). Catalysed by aconitate hydratase: G7051_01840.
4. Isocitrate => Glyoxylate. Reaction R00479. No gene is listed for this step.
5. Acetyl-CoA + Glyoxylate => (S)-Malate. Reaction R00472 or R00473 then R10612. No gene is listed for this step.
6. (S)-Malate <=> Oxaloacetate. (S)-Malate + NAD+ <=> Oxaloacetate + NADH + H+ (R00342, EC 1.1.1.37). Catalysed by malate dehydrogenase: G7051_14765, mdh (G7051_17050).

Propanoyl-CoA metabolism, propanoyl-CoA => succinyl-CoA (module M00741, partly present)
1. Propanoyl-CoA => (S)-Methylmalonyl-CoA. ATP + Propanoyl-CoA + HCO3- <=> ADP + Orthophosphate + (S)-Methylmalonyl-CoA (R01859, EC 6.4.1.3). Catalysed by propionyl-CoA carboxylase beta subunit: G7051_03855.
2. (S)-Methylmalonyl-CoA => (R)-Methylmalonyl-CoA. (R)-Methylmalonyl-CoA <=> (S)-Methylmalonyl-CoA (R02765, EC 5.1.99.1). Catalysed by methylmalonyl-CoA/ethylmalonyl-CoA epimerase: mce (G7051_13515).
3. (R)-Methylmalonyl-CoA <=> Succinyl-CoA (R00833, EC 5.4.99.2). Catalysed by methylmalonyl-CoA mutase: scpA (G7051_16615), mutA (G7051_16620).

Further reactions
- (2S)-Ethylmalonyl-CoA <=> (2R)-Ethylmalonyl-CoA (R09979, EC 5.1.99.1). Catalysed by methylmalonyl-CoA/ethylmalonyl-CoA epimerase: mce.
- 2-Phosphoglycolate => Glycolate. 2-Phosphoglycolate + H2O <=> Glycolate + Orthophosphate (R01334, EC 3.1.3.18). Catalysed by phosphoglycolate phosphatase: G7051_13955.
- Hydrogen peroxide => Oxygen. 2 Hydrogen peroxide <=> Oxygen + 2 H2O (R00009, EC 1.11.1.6). Catalysed by catalase: G7051_17290.
- Glycine => L-Serine. 5,10-Methylenetetrahydrofolate + Glycine + H2O <=> Tetrahydrofolate + L-Serine (R00945, EC 2.1.2.1). Catalysed by glycine hydroxymethyltransferase: G7051_01295.
- Glycine => Ammonia. Glycine + Tetrahydrofolate + NAD+ <=> 5,10-Methylenetetrahydrofolate + Ammonia + CO2 + NADH + H+ (R01221, EC 1.4.1.27). Catalysed by glycine cleavage system P protein (glycine dehydrogenase) subunit 1: G7051_00940; glycine cleavage system P protein (glycine dehydrogenase) subunit 2: G7051_00935; dihydrolipoyl dehydrogenase: lpdA (G7051_00930); glycine cleavage system T protein (aminomethyltransferase): gcvT (G7051_00950); glycine cleavage system H protein: gcvH (G7051_00945).
- Glycolaldehyde <=> Glycolate. Glycolaldehyde + NAD+ + H2O <=> Glycolate + NADH + H+ (R01333, EC 1.2.1.21). Catalysed by lactaldehyde dehydrogenase / glycolaldehyde dehydrogenase: aldA (G7051_01185).
- L-Glutamate => L-Glutamine. ATP + L-Glutamate + Ammonia <=> ADP + Orthophosphate + L-Glutamine (R00253, EC 6.3.1.2). Catalysed by glutamine synthetase: G7051_16110.
- D-Glycerate => 2-Phospho-D-glycerate. D-Glycerate + ATP <=> 2-Phospho-D-glycerate + ADP (R08572, EC 2.7.1.165). Catalysed by glycerate 2-kinase: G7051_16160.
- Acetate => Acetyl-CoA. ATP + Acetate + CoA <=> AMP + Diphosphate + Acetyl-CoA (R00235, EC 6.2.1.1). Catalysed by acetyl-CoA synthetase: G7051_16885.
- 4-Hydroxy-2-oxoglutarate <=> Pyruvate + Glyoxylate (R00470, EC 4.1.3.42). Catalysed by 2-dehydro-3-deoxyphosphogluconate aldolase / (4S)-4-hydroxy-2-oxoglutarate aldolase: G7051_15250, G7051_02740.
- N-Formylderivatives => Formate. 10-Formyltetrahydrofolate + H2O <=> Formate + Tetrahydrofolate (R00944, EC 3.5.1.10). Catalysed by formyltetrahydrofolate deformylase: purU (G7051_13965).

Compounds on the reference map, across all species
Oxygen; CO2; Ammonia; Pyruvate; Acetyl-CoA; L-Glutamate; 2-Oxoglutarate; Hydrogen peroxide; Acetate; Oxaloacetate; Glycine; Succinate; Glyoxylate; Formate; L-Glutamine; L-Serine; Succinyl-CoA; Propanoyl-CoA; Glycerone phosphate; Butanoyl-CoA; (S)-Malate; Citrate; Glycolate; Hydroxypyruvate; 3-Phospho-D-glycerate; Oxalate; D-Glycerate; Glycolaldehyde; Isocitrate; Oxalyl-CoA; Acetoacetyl-CoA; cis-Aconitate; meso-Tartaric acid; 2-Phospho-D-glycerate; (S)-Methylmalonyl-CoA; Formyl-CoA; Crotonoyl-CoA; Pentanoyl-CoA; (R,R)-Tartaric acid; Dihydroxyfumarate; 2-Phosphoglycolate; 4-Hydroxy-2-oxoglutarate; 2-Hydroxy-3-oxopropanoate; D-Ribulose 1,5-bisphosphate; (R)-Methylmalonyl-CoA; Ethylene glycol; Mesaconate; 3-Ethylmalate; 3-Oxalomalate; 3-Propylmalate; Formyl phosphate; 2-Hydroxy-3-oxoadipate; 2-Hydroxy-3-oxosuccinate; trans-2,3-Epoxysuccinate; (R)-3-Hydroxybutanoyl-CoA; L-threo-3-Methylaspartate; L-Malyl-CoA; L-erythro-3-Methylmalyl-CoA; 2-Methylfumaryl-CoA; N-Formylderivatives; (2S)-Ethylmalonyl-CoA; (2S)-Methylsuccinyl-CoA; (2R)-Ethylmalonyl-CoA; D-Ribulose 1-phosphate

Modules complete in this genome
- Glycine cleavage system (M00621)

Related pathways
- Glycolysis / Gluconeogenesis; Citrate cycle (TCA cycle); Pentose phosphate pathway; Ascorbate and aldarate metabolism; Purine metabolism; Alanine, aspartate and glutamate metabolism; Glycine, serine and threonine metabolism; Pyruvate metabolism; Carbon fixation by Calvin cycle; Vitamin B6 metabolism; Nitrogen metabolism
